Glycine, serine and threonine metabolism in Bifidobacterium dentium
Subsystem of 1689.18 (emmamglass/Bacterial_Pathogens_GENRE_Database), a genome-scale metabolic model of Bifidobacterium dentium. It holds 24 reactions and 25 genes.
The model file names no subsystems; reactions are grouped by the subsystem or pathway that their identifiers have in BiGG, VMH, KEGG or MetaCyc, so a group may be only a fragment of its pathway.
Gene identifiers with a prefix, such as bdn:BBDE_1474, appear to be sequence matches in KEGG and can belong to other species.

- NAD + 3-Phosphoglycerate ⇌ NADH + 3-Phosphonooxypyruvate + H+ in the cytosol. Phosphoglycerate Dehydrogenase (EC 1.1.1.95), encoded by bdn:BBDE_1474 or bgz:XH91_24595.
- phosphoserine + 2-Oxoglutarate ⇌ L-Glutamate + 3-Phosphonooxypyruvate in the cytosol. 3Php Transaminase (EC 2.6.1.52), encoded by bde:BDP_0522.
- L-Aspartate4-semialdehyde + L-Glutamate ⇌ L-2,4-Diaminobutyrate + 2-Oxoglutarate in the cytosol. L-2,4-diaminobutyrate:2-oxoglutarate 4-aminotransferase (EC 2.6.1.-, 2.6.1.76), encoded by mmob:F6R98_00885.
- L-Allothreonine ⇌ Glycine + Acetaldehyde in the cytosol. Rxn0-5234.M.Chlamyexp.L-Allo-Threonine (EC 4.1.2.48, 4.1.2.49, 4.1.2.5), encoded by bde:BDP_0729.
- L-Threonine ⇌ Glycine + Acetaldehyde in the cytosol. Threonine Aldolase (EC 4.1.2.5), encoded by bde:BDP_0729.
- L-Serine + Tetrahydrofolate ⇌ H2O + Glycine + 5-10-Methylenetetrahydrofolate in the cytosol. 5,10-Methylenetetrahydrofolate:glycine hydroxymethyltransferase (EC 2.1.2.1), encoded by bde:BDP_1264.
- Ectoine + H2O ⇌ (2S)-2-acetamido-4-aminobutanoate in the cytosol. R09800 (EC 3.5.4.44), encoded by rut:FIU92_06570.
- Creatine + H2O → Urea + Sarcosine in the cytosol. Creatine amidinohydrolase (EC 3.5.3.3), encoded by bph:Bphy_6284.
- ATP + L-Aspartate ⇌ 4-Phospho-L-aspartate + ADP in the cytosol. Aspartate Kinase (EC 2.7.2.4), encoded by bde:BDP_0230 or blo:BL0493.
- NADPH + H+ + 4-Phospho-L-aspartate ⇌ NADP + Phosphate + L-Aspartate4-semialdehyde in the cytosol. Aspartate-Semialdehyde Dehydrogenase (EC 1.2.1.11), encoded by bde:BDP_0232 or kci:CKCE_0405.
- NAD + L-Homoserine ⇌ NADH + H+ + L-Aspartate4-semialdehyde in the cytosol. Homoserine Dehydrogenase (EC 1.1.1.3), encoded by bde:BDP_1929.
- NADP + L-Homoserine ⇌ NADPH + H+ + L-Aspartate4-semialdehyde in the cytosol. Homoserine Dehydrogenase (EC 1.1.1.3), encoded by bde:BDP_1929.
- Betaine aldehyde + H2O + NAD ⇌ BET + NADH + 2 H+ in the cytosol. Betaine-Aldehyde Dehydrogenase (EC 1.2.1.8), encoded by lxy:O159_13180.
- H2O + NADP + Betaine aldehyde ⇌ NADPH + 2 H+ + BET in the cytosol. P-Cumic Alcohol:Nadp+ Oxidoreductase (EC 1.2.1.8), encoded by lxy:O159_13180.
- ATP + L-Homoserine → O-Phospho-L-homoserine + ADP + H+ in the cytosol. ATP:L-homoserine O-phosphotransferase (EC 2.7.1.39), encoded by anh:A6F65_02309 or bde:BDP_1928.
- H2O + O-Phospho-L-homoserine → Phosphate + L-Threonine in the cytosol. O-Phospho-L-homoserine phospho-lyase (adding water) (EC 4.2.3.1, 4.2.99.2), encoded by bde:BDP_1265.
- L-Threonine → NH3 + 2-Oxobutyrate in the cytosol. L-serine dehydratase (EC 4.3.1.19), encoded by bde:BDP_2220.
- Dihydrolipolprotein + NAD ⇌ Lipoylprotein + NADH + H+ in the cytosol. dihydrolipoylprotein:NAD+ oxidoreductase (EC 1.8.1.4), encoded by bde:BDP_1305.
- NAD + Glycerate ⇌ Hydroxypyruvate + NADH + H+ in the cytosol. D-Glycerate Dehydrogenase (EC 1.1.1.26, 1.1.1.29, 1.1.1.81), encoded by kro:BVG79_p1000110.
- H2O + phosphoserine → Phosphate + L-Serine in the cytosol. L-O-Phosphoserine phosphohydrolase (EC 3.1.3.3), encoded by bde:BDP_0750.
- L-Serine → NH3 + Pyruvate in the cytosol. L-Serine Ammonia-Lyase (EC 4.2.1.13, 4.3.1.17, 4.3.1.19), encoded by bde:BDP_0875 or bde:BDP_2220.
- L-Serine + H+ + H2S ⇌ H2O + L-Cysteine in the cytosol. L-Serine Hydro-Lyase (Adding Hydrogen Sulfide, L-Cysteine-Forming) (EC 4.2.1.22), encoded by bde:BDP_0670.
- L-Serine + Homocysteine ⇌ (2R)-2-azaniumyl-4-{[(2R)-2-azaniumyl-2-carboxylatoethyl]sulfanyl}butanoate + H2O in the cytosol. CYSTATHIONINE-BETA-SYNTHASE-RXN (EC 4.2.1.22), encoded by bde:BDP_0670.
- L-Serine + Indoleglycerol phosphate ⇌ H2O + L-Tryptophan + Glyceraldehyde3-phosphate in the cytosol. Tryptophan Synthase (EC 4.2.1.20), encoded by bdn:BBDE_1138 or bde:BDP_1191.

Genes: bdn:BBDE_1474, bgz:XH91_24595, bde:BDP_0729, bde:BDP_0875, bde:BDP_2220, rut:FIU92_06570, bph:Bphy_6284, bde:BDP_1264, bde:BDP_0230, blo:BL0493, mmob:F6R98_00885, bde:BDP_0670, lxy:O159_13180, bdn:BBDE_1138, bde:BDP_1191, bde:BDP_0232, kci:CKCE_0405, anh:A6F65_02309, bde:BDP_1928, bde:BDP_0522, bde:BDP_1305, kro:BVG79_p1000110, bde:BDP_1929, bde:BDP_1265, bde:BDP_0750